output_orthofinder_from_sf301 (PaulineGHG/aucomana): glycolysis V (Pyrococcus)
Organism: an organism or community that the file does not name
7 reactions and 8 genes.

1. enolase
   2-phospho-D-glycerate <=> H2O + phosphoenolpyruvate  (cytosol)
   Genes: c3344

2. pyruvate kinase I
   H+ + phosphoenolpyruvate + ADP => ATP + pyruvate  (cytosol)
   Genes: (c2268) or (c2071)

3. phosphoenolpyruvate synthase
   H2O + ATP + pyruvate <=> 2 H+ + phosphate + phosphoenolpyruvate + AMP  (cytosol)
   Genes: c2098

4. putative 2,3-bisphosphoglycerate-independent phosphoglycerate mutase
   2-phospho-D-glycerate <=> 3-phospho-D-glycerate  (cytosol)
   Genes: c4438

5. fructose-bisphosphate aldolase, class II
   β-D-fructose 1,6-bisphosphate <=> glycerone phosphate + D-glyceraldehyde 3-phosphate  (cytosol)
   Genes: c3503

6. triosephosphate isomerase
   D-glyceraldehyde 3-phosphate <=> glycerone phosphate  (cytosol)
   Genes: c4871

7. glucosephosphate isomerase
   D-glucopyranose 6-phosphate <=> β-D-fructofuranose 6-phosphate  (cytosol)
   Genes: c4991